Vitamin B12 metabolism in Enterococcus faecalis X98
Subsystem of AGORA2 Enterococcus faecalis X98, a genome-scale metabolic model of Enterococcus faecalis X98, version 2.01. It holds 12 reactions and 2 genes.

- adenosyl-cobyric acid + 1-Aminopropan-2-ol <=> Adenosyl cobinamide + H2O in the cytosol. adenosylcobinamide amidohydrolase (EC 3.5.1.90), encoded by WP_002358005.1.
- Adenosyl cobinamide + ATP => Adenosyl cobinamide phosphate + ADP + H+ in the cytosol. Adenosyl cobinamide kinase (EC 2.7.1.156), no gene assigned.
- Adenosyl cobinamide phosphate + GTP + H+ => Adenosine-GDP-cobinamide + Diphosphate in the cytosol. Adenosyl cobinamide phosphate guanyltransferase (EC 2.7.1.156), no gene assigned.
- Adenosine-GDP-cobinamide + N1-(alpha-D-ribosyl)-5,6-dimethylbenzimidazole => Adenosylcobalamin + GMP + H+ in the cytosol. Adenosylcobalamin 5-phosphate synthase (EC 3.1.3.73), no gene assigned.
- ATP + Cobinamide + H+ <=> Adenosyl cobinamide + triphosphate(5-) in the cytosol. Cobinamide adenyltransferase (EC 2.5.1.17), no gene assigned.
- 2 S-Adenosyl-L-methionine + Coproporphyrinogen III => 2 CO2 + 2 5-Deoxyadenosine + 2 L-methionine + Protoporphyrinogen IX in the cytosol. Oxygen Independent coproporphyrinogen-III oxidase (EC 1.3.99.22), no gene assigned.
- 3 Fumarate + Protoporphyrinogen IX => Protoporphyrin + 3 Succinate in the cytosol. protoporphyrinogen oxidase (anaerobic) (EC 1.3.3.4), no gene assigned.
- ATP + Cob(I)yrinate a,c diamide + H+ => Adenosyl cobyrinate diamide + triphosphate(5-) in the cytosol. cob(I)yrinic acid a,c-diamide adenosyltransferase (EC 2.5.1.17), encoded by 565641.4.1773_31.peg.
- N1-(5-Phospho-alpha-D-ribosyl)-5,6-dimethylbenzimidazole + H2O => phosphate + N1-(alpha-D-ribosyl)-5,6-dimethylbenzimidazole in the cytosol. alpha-ribazole 5-phosphate phosphatase (EC 3.1.3.-), no gene assigned.
- 2 S-Adenosyl-L-methionine + Uroporphyrinogen III => 2 S-Adenosyl-L-homocysteine + dihydrosirohydrochlorin + H+ in the cytosol. uroporphyrinogen methyltransferase (EC 2.1.1.107), no gene assigned.
- dihydrosirohydrochlorin + NAD+ => H+ + NADH + sirohydrochlorin in the cytosol. sirohydrochlorin dehydrogenase (NAD) (EC 1.3.1.76, 2.1.1.107), no gene assigned.
- Fe2+ + sirohydrochlorin => 3 H+ + Siroheme in the cytosol. sirohydrochlorin ferrochelatase (EC 2.1.1.107, 1.3.1.76, 4.99.1.4), no gene assigned.

Genes: WP_002358005.1, 565641.4.1773_31.peg